Cell Wall/Membrane/Envelope Metabolism in an organism or community that the file does not name
Subsystem of SRR9275463.asm1 (Gibbons-Lab/2021_microbiome_course_data), a genome-scale metabolic model of an organism or community that the file does not name. It holds 3 reactions and 2 genes.
The model file names no subsystems; reactions are grouped by the subsystem or pathway that their identifiers have in BiGG, VMH, KEGG or MetaCyc, so a group may be only a fragment of its pathway.

1. UDP-N-acetylglucosamine diphosphorylase
   N-Acetyl-D-glucosamine 1-phosphate + UTP + H+ -> Diphosphate + UDP-N-acetyl-D-glucosamine  (cytosol)
   Genes: k141_19_10

2. UDP-N-acetylglucosamine 1-carboxyvinyltransferase
   Phosphoenolpyruvate + UDP-N-acetyl-D-glucosamine -> Phosphate + UDP-N-acetyl-3-O-(1-carboxyvinyl)-D-glucosamine  (cytosol)
   Genes: k141_20_24

3. UDP-N-acetylglucosamine-N-acetylmuramyl-(pentapeptide)pyrophosphoryl-undecaprenol N-acetylglucosamine transferase
   Undecaprenyl-diphospho-N-acetylmuramoyl-L-alanyl-gamma-D-glutamyl-L-lysyl-D-alanyl-D-alanine + UDP-N-acetyl-D-glucosamine <-> Undecaprenyl-diphospho-N-acetylmuramoyl-(N-acetylglucosamine)-L-alanyl-gamma-D-glutamyl-L-lysyl-D-alanyl-D-alanine + UDP + H+  (cytosol)

Genes: k141_20_24, k141_19_10